One subsystem of AGORA2 Campylobacter jejuni subsp jejuni LMG 9879, a genome-scale metabolic model of Campylobacter jejuni subsp jejuni LMG 9879, version 2.01: 25 reactions and 18 genes.

- Aldophosphamide + H+ + NADH <-> Alcophosphamide + NAD+ in the cytosol. alcophosphamide:NAD+ oxidoreductase, encoded by CJE120_RS06125 or WP_002789702.1.
- H2O + NAD+ + o-Formylbenzoic acid <-> 2 H+ + NADH + Phthalate in the cytosol. 2-carboxybenzaldehyde dehydrogenase, encoded by CJE120_RS06720 or WP_002868665.1.
- 6-Oxohexanoate + H+ <-> Cyclohexan-1,2-dione + H2O in the cytosol. cyclohexane-1,2-dione acylhydrolase (decyclizing), encoded by WP_002878692.1.
- cis-3-Chloro-2-propene-1-ol + NAD+ <-> cis-3-Chloroallyl aldehyde + H+ + NADH in the cytosol. cis-3-Chloro-2-propene-1-ol:NAD+ oxidoreductase, encoded by CJE120_RS06125 or WP_002789702.1.
- 5,6-Dihydro-5-fluorouracil + H2O <-> alpha-Fluoro-beta-ureidopropionic acid + H+ in the cytosol. 5,6-dihydro-5-fluorouracil amidohydrolase, encoded by CJE120_RS04185.
- 5-Deoxy-5-fluorocytidine + H2O + H+ <-> 5-Deoxy-5-fluorouridine + Ammonium in the cytosol. 5-deoxy-5-fluorocytidine aminohydrolase, encoded by CJE120_RS06185.
- formaldehyde + Mycothiol + NAD+ <-> H+ + NADH + S-Formylmycothiol in the cytosol. formaldehyde:NAD+ oxidoreductase (mycothiol-formylating), encoded by WP_002868665.1 or CJE120_RS06720.
- 5-Fluorodeoxyuridine + ATP <-> 5-Fluorodeoxyuridine monophosphate + ADP in the cytosol. ATP:5-fluorodeoxyuridine 5-phosphotransferase, encoded by WP_002868493.1.
- 5-Fluorouracil + H+ + 5-Phospho-alpha-D-ribose 1-diphosphate <-> 5-Fluorouridine monophosphate + Diphosphate in the cytosol. 5-fluorouridine monophosphate:diphosphate phospho-alpha-D-ribosyl-transferase, encoded by WP_002851896.1 or CJE120_RS07520.
- ATP + Guanidinoethyl methyl phosphate <-> ADP + H+ + N-Phosphoguanidinoethyl methyl phosphate in the cytosol. ATP:guanidinoethyyl-methyl-phosphate phosphotransferase, encoded by WP_002859644.1 or CJE120_RS02685.
- Chloral Hydrate + H+ + NADH -> Trichloroethanol + H2O + NAD+ in the cytosol. Trichloroethanol:NAD+ Oxidoreductase (EC 1.1.1.1), encoded by CJE120_RS06125 or WP_002789702.1.
- 2-Hydroxy-4-hydroxymethyl-benzaldehyde + H2O + NAD+ <-> 4-Hydroxymethylsalicylate + 2 H+ + NADH in the cytosol. 4-Hydroxymethylsalicylaldehyde: NAD+ Oxidoreductase, encoded by CJE120_RS06720 or WP_002868665.1.
- 1-Hydroxy-2-naphthaldehyde + H2O + NAD+ <-> 1-Hydroxy-2-naphthoate + 2 H+ + NADH in the cytosol. 1-Hydroxy-2-naphthaldehyde: NAD+ Oxidoreductase, encoded by CJE120_RS06720 or WP_002868665.1.
- 4-Hydroxy-5-phenyltetrahydro-1,3-oxazin-2-one + NAD+ <-> 5-Phenyl-1,3-oxazinane-2,4-dione + H+ + NADH in the cytosol. 4-hydroxy-5-phenyltetrahydro-1,3-oxazin-2-one:NAD+ oxidoreductase, encoded by CJE120_RS06125 or WP_002789702.1.
- ATP + Deoxy-5-methylcytidylate <-> 5-Methyldeoxycytidine diphosphate + ADP in the cytosol. ATP:5-methyldeoxycytidine-5-phosphate phosphotransferase, encoded by WP_002858454.1.
- H2O + 2-Hydroxy-3-methylbenzaldehyde + NAD+ <-> 3-Methylsalicylate + 2 H+ + NADH in the cytosol. 3-Methylsalicylaldehyde: NAD+ Oxidoreductase, encoded by CJE120_RS06720 or WP_002868665.1.
- 1-Naphthaldehyde + H2O + NAD+ <-> alpha-Naphthoic acid + 2 H+ + NADH in the cytosol. 1-Naphthaldehyde: NAD+ Oxidoreductase, encoded by WP_002868665.1 or CJE120_RS06720.
- 2-Naphthaldehyde + H2O + NAD+ <-> beta-Naphthoic acid + 2 H+ + NADH in the cytosol. 2-Naphthaldehyde: NAD+ Oxidoreductase, encoded by WP_002868665.1 or CJE120_RS06720.
- H2O + Penicillin <-> H+ + Penicilloic acid in the cytosol. Penicillin hydrolase, encoded by CJE120_RS04185.
- H2O + Pentanamide <-> Valeric Acid + Ammonium in the cytosol. Pentanamide amidohydrolase, encoded by WP_002851148.1 or WP_002858255.1.
- H2O + Penicillin G -> Benzylpenicilloic acid + H+ in the cytosol. Penicillin G Hydrolase, encoded by CJE120_RS04185.
- 2-Phenyl-1,3-propanediol monocarbamate + NAD+ <-> 3-Carbamoyl-2-phenylpropionaldehyde + H+ + NADH in the cytosol. 2-phenyl-1,3-propanediol monocarbamate:NAD+ oxidoreductase, encoded by CJE120_RS06125 or WP_002789702.1.
- NAD+ + trans-3-Chloro-2-propene-1-ol <-> H+ + NADH + trans-3-Chloroallyl aldehyde in the cytosol. trans-3-Chloro-2-propene-1-ol:NAD+ oxidoreductase, encoded by WP_002789702.1 or CJE120_RS06125.
- 6-Thioinosine 5-monophosphate + H2O + NAD+ <-> 6-Thioxanthine 5-monophosphate + H+ + NADH in the cytosol. 6-thioinosine 5-monophosphate:NAD+ oxidoreductase, encoded by WP_002878780.1.
- ATP + Viomycin <-> ADP + H+ + O-Phosphoviomycin in the cytosol. ATP:viomycin O-phosphotransferase, encoded by CJE120_RS00860 or WP_002851707.1.

Subsystem: Xenobiotics metabolism